One subsystem of Path2Models BMID000000141844, a genome-scale metabolic model of Thermovibrio ammonificans (strain DSM 15698 / JCM 12110 / HB-1): 13 reactions and 10 genes.
The model assigns no subsystems; reactions are grouped by the KEGG pathway of their KEGG reaction, so a group may be only a fragment of its pathway. Arrows are two-way because the pipeline did not curate directions.

- H(+) + 5'-S-methyl-5'-thioadenosine + spermine(4+) <-> spermidine(3+) + S-adenosylmethioninaminium in the intracellular. S-adenosylmethioninamine:spermidine 3-aminopropyltransferase (EC 2.5.1.16, 2.5.1.22), encoded by Theam_0291. KEGG R02869.
- H(+) + spermidine(3+) + 5'-S-methyl-5'-thioadenosine <-> putrescine + S-adenosylmethioninaminium in the intracellular. S-adenosylmethioninamine:putrescine 3-aminopropyltransferase (EC 2.5.1.16), encoded by Theam_0291 or MetaCyc_GI3X_298_MONOMER. KEGG R01920.
- H(+) + 5'-S-methyl-5'-thioadenosine + aminopropylcadaverine <-> S-adenosylmethioninaminium + cadaverine in the intracellular. S-adenosylmethioninamine:cadaverine 3-aminopropyltransferase (EC 2.5.1.16), encoded by Theam_0291. KEGG R08359.
- H2O + R-S-Glutathione <-> H(+) + R-S-Cysteinylglycine + L-glutamate in the intracellular. (5-Glutamyl)-peptide:amino-acid 5-glutamyltransferase (EC 2.3.2.2), encoded by Theam_0649. KEGG R03916.
- H2O + R-S-Cysteinylglycine <-> S-alkyl-L-cysteine + glycine in the intracellular. R04951 (EC 3.4.11.1, 3.4.11.2, 3.4.11.23, 3.4.13.-), encoded by Theam_0163. KEGG R04951.
- H2O + L-cysteinylglycine <-> glycine + L-cysteine zwitterion in the intracellular. L-cysteinylglycine dipeptidase (EC 3.4.11.1, 3.4.11.2, 3.4.11.23, 3.4.13.-, 3.4.13.18, 3.4.13.3), encoded by Theam_0163 or MetaCyc_GI3X_166_MONOMER. KEGG R00899.
- H(+) + L-gamma-glutamyl-L-cysteinate(1-) + ADP + phosphate <-> ATP + L-cysteine zwitterion + L-glutamate in the intracellular. L-glutamate:L-cysteine gamma-ligase (ADP-forming) (EC 6.3.2.2), encoded by MetaCyc_GI3X_667_MONOMER. KEGG R00894.
- H2O + glutathione <-> L-cysteinylglycine + L-glutamate in the intracellular. glutathione gamma-glutamylaminopeptidase (EC 2.3.2.2, 3.4.11.4, 3.4.19.13), encoded by Theam_0649. KEGG R00494.
- H(+) + an L-amino acid + glutathione <-> 5-L-glutamyl amino acid + L-cysteinylglycine in the intracellular. glutathione:L-amino-acid 5-glutamyltransferase (EC 2.3.2.2), encoded by Theam_0649 or MetaCyc_GI3X_668_MONOMER. KEGG R01262.
- H(+) + an L-amino acid + 5-oxo-L-prolinate <-> 5-L-glutamyl amino acid in the intracellular. (5-L-Glutamyl)-L-amino-acid 5-glutamyltransferase (cyclizing) (EC 2.3.2.4), no gene assigned. KEGG R03749.
- 2 H2O + ATP + 5-oxo-L-prolinate <-> H(+) + ADP + L-glutamate + phosphate in the intracellular. 5-oxo-L-proline amidohydrolase (ATP-hydrolysing) (EC 3.5.2.9), encoded by MetaCyc_GI3X_93_MONOMER or MetaCyc_GI3X_94_MONOMER. KEGG R00251.
- H(+) + glutathione + ADP + phosphate <-> glycine + ATP + L-gamma-glutamyl-L-cysteinate(1-) in the intracellular. gamma-L-glutamyl-L-cysteine:glycine ligase (ADP-forming) (EC 6.3.2.3), no gene assigned. KEGG R00497.
- CO(2) + 2-oxoglutarate + NADPH <-> NADP(+) + isocitrate(3-) in the intracellular. Isocitrate:NADP+ oxidoreductase (decarboxylating) (EC 1.1.1.42), encoded by Theam_1023. KEGG R00267.

Subsystem: Glutathione metabolism